1263758.3 (emmamglass/PATHGENN): Exchange and demand reactions
Organism: Mycoplasmoides pneumoniae 51494
50 reactions.

Boundary reactions, cytosol, both ways: Oxalate; Sulfate; Nitrate; Lumichrome; Formate; CO2; (3E)-2-oxohex-3-enedioate; 5-(2'-Carboxyethyl)-4,6-dihydroxypicolinate; Pimelate; Acetate.

Boundary reactions, extracellular, both ways: HYXN; L-Cysteine; Cl-; L-Arginine; Folate; L-Alanine; L-Serine; Mg; L-Histidine; L-Leucine; Pyridoxol; K+; L-Tryptophan; L-Aspartate; PAN; Mn2+; L-Isoleucine; L-Methionine; Riboflavin; L-Tyrosine; BIOT; L-Proline; Phosphate; L-Glutamate; Nicotinamide; Ca2+; Uracil; Thyminose; L-Valine; L-Threonine; Na+; L-Lysine; Co2+; Fe2+; L-Asparagine; L-Glutamine; Glycine; L-Phenylalanine; D-Glucose.

Boundary reactions, cytosol, leaves the system: Biomass.